A KEGG organism pathway
Organism: Aneurinibacillus uraniidurans (Prokaryotes > Bacteria > Bacilli > Aneurinibacillus)
Projected from a reference pathway through KEGG orthologs, so not all of it need apply to this organism.
Only part of this genome's gene assignments is listed here.

Reaction sequence 1 (genes listed for only part of it):
Step 1: alpha-D-Glucose => alpha-D-Glucose 6-phosphate. Reaction R01786 or R02189 or R09085.
Step 2: alpha-D-Glucose 6-phosphate <=> D-Fructose 6-phosphate (R13199, EC 5.3.1.9). Catalysed by glucose-6-phosphate isomerase: PO771_01290.
Step 3: D-Fructose 6-phosphate => D-Fructose 1,6-bisphosphate. ATP + D-Fructose 6-phosphate <=> ADP + D-Fructose 1,6-bisphosphate (R00756, EC 2.7.1.11). Catalysed by 6-phosphofructokinase 1: pfkA (PO771_13925).
Step 4: D-Fructose 1,6-bisphosphate <=> Glycerone phosphate + D-Glyceraldehyde 3-phosphate (R01068, EC 4.1.2.13). Catalysed by fructose-bisphosphate aldolase, class II: fba (PO771_00985).
Step 5: Glycerone phosphate <=> D-Glyceraldehyde 3-phosphate. D-Glyceraldehyde 3-phosphate <=> Glycerone phosphate (R01015, EC 5.3.1.1). Catalysed by triosephosphate isomerase (TIM): tpiA (PO771_02025).
Step 6: D-Glyceraldehyde 3-phosphate <=> 3-Phospho-D-glyceroyl phosphate. D-Glyceraldehyde 3-phosphate + Orthophosphate + NAD+ <=> 3-Phospho-D-glyceroyl phosphate + NADH + H+ (R01061, EC 1.2.1.59). Catalysed by glyceraldehyde-3-phosphate dehydrogenase (NAD(P)+) (phosphorylating): PO771_15465. Alternatively: D-Glyceraldehyde 3-phosphate + Orthophosphate + NADP+ <=> 3-Phospho-D-glyceroyl phosphate + NADPH + H+ (R01063, EC 1.2.1.59). Catalysed by glyceraldehyde-3-phosphate dehydrogenase (NAD(P)+) (phosphorylating): PO771_15465.
Step 7: 3-Phospho-D-glyceroyl phosphate <=> 3-Phospho-D-glycerate. Reaction R01512.
Step 8: 3-Phospho-D-glycerate <=> 2-Phospho-D-glycerate. 2-Phospho-D-glycerate <=> 3-Phospho-D-glycerate (R01518, EC 5.4.2.12). Catalysed by 2,3-bisphosphoglycerate-independent phosphoglycerate mutase: gpmI (PO771_02030).
Step 9: 2-Phospho-D-glycerate <=> Phosphoenolpyruvate. 2-Phospho-D-glycerate <=> Phosphoenolpyruvate + H2O (R00658, EC 4.2.1.11). Catalysed by enolase 1/2/3: eno (PO771_02035).
Step 10: Phosphoenolpyruvate => Pyruvate. ATP + Pyruvate <=> ADP + Phosphoenolpyruvate (R00200, EC 2.7.1.40). Catalysed by pyruvate kinase: pyk (PO771_15540).

Reaction sequence 2 (genes listed for only part of it):
Step 1: 2-Oxoglutarate + Enzyme N6-(lipoyl)lysine => [Dihydrolipoyllysine-residue succinyltransferase] S-succinyldihydrolipoyllysine. Reaction R00621 then R03316 or R01700.
Step 2: [Dihydrolipoyllysine-residue succinyltransferase] S-succinyldihydrolipoyllysine => Succinyl-CoA + Enzyme N6-(dihydrolipoyl)lysine. Reaction R02570.
Step 3: Enzyme N6-(dihydrolipoyl)lysine => Enzyme N6-(lipoyl)lysine. Enzyme N6-(dihydrolipoyl)lysine + NAD+ <=> Enzyme N6-(lipoyl)lysine + NADH + H+ (R07618, EC 1.8.1.4). Catalysed by dihydrolipoyl dehydrogenase: lpdA (PO771_04635), lpdA (PO771_13515), lpdA (PO771_16640).
  Alternative to steps 1-2: 2-Oxoglutarate <=> Succinyl-CoA. 2 Reduced ferredoxin + Succinyl-CoA + CO2 + 2 H+ <=> 2 Oxidized ferredoxin + 2-Oxoglutarate + CoA (R01197, EC 1.2.7.11, 1.2.7.3). Catalysed by 2-oxoglutarate/2-oxoacid ferredoxin oxidoreductase subunit beta: PO771_12230.
Step 4: Succinyl-CoA <=> Succinate. ATP + Succinate + CoA <=> ADP + Orthophosphate + Succinyl-CoA (R00405, EC 6.2.1.5). Catalysed by succinyl-CoA synthetase alpha subunit: sucD (PO771_06715); succinyl-CoA synthetase beta subunit: sucC (PO771_06710).
Step 5: Succinate <=> Fumarate. Quinone + Succinate <=> Hydroquinone + Fumarate (R02164, EC 1.3.5.1). Catalysed by succinate dehydrogenase flavoprotein subunit: sdhA (PO771_03665); succinate dehydrogenase iron-sulfur subunit: sdhB (PO771_03670).
Step 6: Fumarate <=> (S)-Malate. (S)-Malate <=> Fumarate + H2O (R01082, EC 4.2.1.2). Catalysed by fumarate hydratase, class I: PO771_05495; fumarate hydratase, class II: fumC (PO771_11220).
Step 7: (S)-Malate <=> Oxaloacetate. (S)-Malate + NAD+ <=> Oxaloacetate + NADH + H+ (R00342, EC 1.1.1.37). Catalysed by malate dehydrogenase: mdh (PO771_15510).

Reaction sequence 3:
Step 1: Oxaloacetate + Acetyl-CoA <=> Citrate. Citrate + CoA <=> Acetyl-CoA + H2O + Oxaloacetate (R00351, EC 2.3.3.5). Catalysed by 2-methylcitrate synthase: citZ (PO771_15520).
Step 2: Citrate => Isocitrate. Citrate <=> cis-Aconitate + H2O (R01325, EC 4.2.1.3). Catalysed by aconitate hydratase A / 2-methylisocitrate dehydratase: acnA (PO771_02150), acnA (PO771_02310). Then: Isocitrate <=> cis-Aconitate + H2O (R01900, EC 4.2.1.3). Catalysed by aconitate hydratase A / 2-methylisocitrate dehydratase: acnA. Alternatively: Citrate <=> Isocitrate (R01324, EC 4.2.1.3). Catalysed by aconitate hydratase A / 2-methylisocitrate dehydratase: acnA.
Step 3: Isocitrate => 2-Oxoglutarate. Isocitrate + NADP+ <=> Oxalosuccinate + NADPH + H+ (R01899, EC 1.1.1.42). Catalysed by isocitrate dehydrogenase: icd (PO771_15515). Then: Oxalosuccinate <=> 2-Oxoglutarate + CO2 (R00268, EC 1.1.1.42). Catalysed by isocitrate dehydrogenase: icd. Alternatively: Isocitrate + NADP+ <=> 2-Oxoglutarate + CO2 + NADPH + H+ (R00267, EC 1.1.1.42). Catalysed by isocitrate dehydrogenase: icd. Alternatively: Isocitrate + NAD+ <=> 2-Oxoglutarate + CO2 + NADH + H+ (R00709, EC 1.1.1.41). Catalysed by isocitrate dehydrogenase (NAD+): PO771_14535.

Reaction sequence 4 (genes listed for only part of it):
Step 1: D-Fructose 6-phosphate + D-Glyceraldehyde 3-phosphate <=> D-Erythrose 4-phosphate + D-Xylulose 5-phosphate. Reaction R01067.
Step 2: D-Erythrose 4-phosphate + D-Fructose 6-phosphate <=> Sedoheptulose 7-phosphate + D-Glyceraldehyde 3-phosphate. Sedoheptulose 7-phosphate + D-Glyceraldehyde 3-phosphate <=> D-Erythrose 4-phosphate + D-Fructose 6-phosphate (R08575, EC 2.2.1.2). Catalysed by transaldolase: fsa (PO771_00990).
Step 3: Sedoheptulose 7-phosphate + D-Glyceraldehyde 3-phosphate <=> D-Ribose 5-phosphate + D-Xylulose 5-phosphate. Reaction R01641.
Step 4: D-Xylulose 5-phosphate <=> D-Ribulose 5-phosphate. D-Ribulose 5-phosphate <=> D-Xylulose 5-phosphate (R01529, EC 5.1.3.1). Catalysed by ribulose-phosphate 3-epimerase: rpe (PO771_06495).
Step 5: D-Ribulose 5-phosphate <=> D-Ribose 5-phosphate. D-Ribose 5-phosphate <=> D-Ribulose 5-phosphate (R01056, EC 5.3.1.6). Catalysed by ribose 5-phosphate isomerase B: rpiB (PO771_01070).

Reaction sequence 5:
Step 1: L-Serine => O-Acetyl-L-serine. L-Serine + Acetyl-CoA <=> O-Acetyl-L-serine + CoA (R00586, EC 2.3.1.30). Catalysed by serine O-acetyltransferase: cysE (PO771_18740).
Step 2: O-Acetyl-L-serine + Hydrogen sulfide => L-Cysteine. O-Acetyl-L-serine + Hydrogen sulfide <=> L-Cysteine + Acetate (R00897, EC 2.5.1.47). Catalysed by cysteine synthase: cysK (PO771_18890).

Reaction sequence 6 (genes listed for only part of it):
Step 1: Acetyl-CoA <=> Pyruvate. 2 Reduced ferredoxin + Acetyl-CoA + CO2 + 2 H+ <=> 2 Oxidized ferredoxin + Pyruvate + CoA (R01196, EC 1.2.7.11). Catalysed by 2-oxoglutarate/2-oxoacid ferredoxin oxidoreductase subunit beta: PO771_12230.
Step 2: Pyruvate => Phosphoenolpyruvate. ATP + Pyruvate + Orthophosphate <=> AMP + Phosphoenolpyruvate + Diphosphate (R00206, EC 2.7.9.1). Catalysed by pyruvate, orthophosphate dikinase: ppdK (PO771_12360).
Step 3: Phosphoenolpyruvate => Oxaloacetate. Reaction R00345.
  Alternative to steps 2-3: Pyruvate => Oxaloacetate. ATP + Pyruvate + HCO3- <=> ADP + Orthophosphate + Oxaloacetate (R00344, EC 6.4.1.1). Catalysed by pyruvate carboxylase: pyc (PO771_14065).
Step 4: Oxaloacetate <=> (S)-Malate. Reaction R00342 (mdh), as in step 7 of reaction sequence 2.
Step 5: (S)-Malate <=> Fumarate. Reaction R01082 (PO771_05495, fumC), as in step 6 of reaction sequence 2.
Step 6: Fumarate <=> Succinate. Reaction R02164 (sdhA, sdhB), as in step 5 of reaction sequence 2.
Step 7: Succinate <=> Succinyl-CoA. Reaction R00405 (sucD, sucC), as in step 4 of reaction sequence 2.
Step 8: Succinyl-CoA <=> 2-Oxoglutarate. Reaction R01197 (PO771_12230), as in the alternative to steps 1-2 of reaction sequence 2.
Step 9: 2-Oxoglutarate <=> Isocitrate. Reaction R00267 (icd), as in step 3 of reaction sequence 3.
Step 10: Isocitrate => cis-Aconitate. Reaction R01900 (acnA), as in step 2 of reaction sequence 3.
Step 11: cis-Aconitate => Citrate. Reaction R01325 (acnA), as in step 2 of reaction sequence 3.
Step 12: Citrate => (3S)-Citryl-CoA. Reaction R01322.
Step 13: (3S)-Citryl-CoA => Oxaloacetate + Acetyl-CoA. Reaction R00354.

Reaction sequence 7 (genes listed for only part of it):
Step 1: CO2 + D-Ribulose 1,5-bisphosphate => 3-Phospho-D-glycerate. Reaction R00024.
Step 2: 3-Phospho-D-glycerate <=> 3-Phospho-D-glyceroyl phosphate. Reaction R01512.
Step 3: 3-Phospho-D-glyceroyl phosphate <=> D-Glyceraldehyde 3-phosphate. Reaction R01061 (PO771_15465), as in step 6 of reaction sequence 1. Alternatively: Reaction R01063 (PO771_15465), as in step 6 of reaction sequence 1.
Step 4: D-Glyceraldehyde 3-phosphate <=> Glycerone phosphate. Reaction R01015 (tpiA), as in step 5 of reaction sequence 1.
Step 5: D-Glyceraldehyde 3-phosphate + Glycerone phosphate <=> D-Fructose 1,6-bisphosphate. Reaction R01068 (fba), as in step 4 of reaction sequence 1.
Step 6: D-Fructose 1,6-bisphosphate => D-Fructose 6-phosphate. D-Fructose 1,6-bisphosphate + H2O <=> D-Fructose 6-phosphate + Orthophosphate (R00762, EC 3.1.3.11). Catalysed by fructose-1,6-bisphosphatase II: glpX (PO771_01000).
Step 7: D-Fructose 6-phosphate + D-Glyceraldehyde 3-phosphate <=> D-Erythrose 4-phosphate + D-Xylulose 5-phosphate. Reaction R01067.
Step 8: D-Erythrose 4-phosphate + Glycerone phosphate => Sedoheptulose 1,7-bisphosphate. Sedoheptulose 1,7-bisphosphate <=> Glycerone phosphate + D-Erythrose 4-phosphate (R01829, EC 4.1.2.13). Catalysed by fructose-bisphosphate aldolase, class II: fba.
Step 9: From the product of step 7: D-Erythrose 4-phosphate + D-Fructose 6-phosphate <=> Sedoheptulose 7-phosphate + D-Glyceraldehyde 3-phosphate. Reaction R08575 (fsa), as in step 2 of reaction sequence 4.
Step 10: From the product of step 8: Sedoheptulose 1,7-bisphosphate => Sedoheptulose 7-phosphate. Reaction R01845.
Step 11: Sedoheptulose 7-phosphate + D-Glyceraldehyde 3-phosphate <=> D-Ribose 5-phosphate + D-Xylulose 5-phosphate. Reaction R01641.
Step 12: D-Ribose 5-phosphate <=> D-Ribulose 5-phosphate. Reaction R01056 (rpiB), as in step 5 of reaction sequence 4.
Step 13: From the product of step 11: D-Xylulose 5-phosphate <=> D-Ribulose 5-phosphate. Reaction R01529 (rpe), as in step 4 of reaction sequence 4.
Step 14: D-Ribulose 5-phosphate => D-Ribulose 1,5-bisphosphate. Reaction R01523.

Reaction sequence 8:
Step 1: Glycine + Lipoylprotein <=> [Protein]-S8-aminomethyldihydrolipoyllysine + CO2 (R03425, EC 1.4.4.2). Catalysed by glycine cleavage system P protein (glycine dehydrogenase) subunit 1: gcvPA (PO771_05680).
Step 2: [Protein]-S8-aminomethyldihydrolipoyllysine + Tetrahydrofolate <=> Dihydrolipoylprotein + 5,10-Methylenetetrahydrofolate + Ammonia (R04125, EC 2.1.2.10). Catalysed by glycine cleavage system T protein (aminomethyltransferase): gcvT (PO771_05675).
Step 3: Dihydrolipoylprotein => Lipoylprotein. Dihydrolipoylprotein + NAD+ <=> Lipoylprotein + NADH + H+ (R03815, EC 1.8.1.4). Catalysed by dihydrolipoyl dehydrogenase: lpdA.
Step 4: From the substrate of step 2: Glycine + Tetrahydrofolate => Ammonia + 5,10-Methylenetetrahydrofolate. Glycine + Tetrahydrofolate + NAD+ <=> 5,10-Methylenetetrahydrofolate + Ammonia + CO2 + NADH + H+ (R01221, EC 1.4.1.27). Catalysed by glycine cleavage system P protein (glycine dehydrogenase) subunit 1: gcvPA; dihydrolipoyl dehydrogenase: lpdA; glycine cleavage system T protein (aminomethyltransferase): gcvT; glycine cleavage system H protein: gcvH (PO771_02805).

Reaction sequence 9 (genes listed for only part of it):
Step 1: 3-Phospho-D-glycerate => 3-Phosphonooxypyruvate. 3-Phospho-D-glycerate + NAD+ <=> 3-Phosphonooxypyruvate + NADH + H+ (R01513, EC 1.1.1.95). Catalysed by D-3-phosphoglycerate dehydrogenase / 2-oxoglutarate reductase: serA (PO771_12995).
Step 2: 3-Phosphonooxypyruvate => O-Phospho-L-serine. O-Phospho-L-serine + 2-Oxoglutarate <=> 3-Phosphonooxypyruvate + L-Glutamate (R04173, EC 2.6.1.52). Catalysed by phosphoserine aminotransferase: serC (PO771_11230).
Step 3: O-Phospho-L-serine => L-Serine. Reaction R00582.

Further reactions:
  Acetyl-CoA => Malonyl-CoA. ATP + Acetyl-CoA + HCO3- <=> ADP + Orthophosphate + Malonyl-CoA (R00742, EC 6.4.1.2). Catalysed by acetyl-CoA carboxylase, biotin carboxylase subunit: accC (PO771_05905); acetyl-CoA carboxylase carboxyl transferase subunit beta: accD (PO771_14360), accD (PO771_15550).
  Propanoyl-CoA => (S)-Methylmalonyl-CoA. ATP + Propanoyl-CoA + HCO3- <=> ADP + Orthophosphate + (S)-Methylmalonyl-CoA (R01859, EC 6.4.1.3). Catalysed by propionyl-CoA carboxylase beta subunit: PO771_13485.
  (R)-Methylmalonyl-CoA <=> Succinyl-CoA (R00833, EC 5.4.99.2). Catalysed by methylmalonyl-CoA mutase, C-terminal domain: mce (PO771_13490).
  Crotonoyl-CoA <=> (S)-3-Hydroxybutanoyl-CoA. (S)-3-Hydroxybutanoyl-CoA <=> Crotonoyl-CoA + H2O (R03026, EC 4.2.1.150). Catalysed by short-chain-enoyl-CoA hydratase: PO771_19235.
  (S)-3-Hydroxybutanoyl-CoA <=> Acetoacetyl-CoA. (S)-3-Hydroxybutanoyl-CoA + NAD+ <=> Acetoacetyl-CoA + NADH + H+ (R01975, EC 1.1.1.35). Catalysed by 3-hydroxyacyl-CoA dehydrogenase: PO771_08030.
  Acetoacetyl-CoA <=> Acetyl-CoA. 2 Acetyl-CoA <=> CoA + Acetoacetyl-CoA (R00238, EC 2.3.1.9). Catalysed by acetyl-CoA C-acetyltransferase: PO771_00935.
  Acetoacetyl-CoA <=> (R)-3-Hydroxybutanoyl-CoA. (R)-3-Hydroxybutanoyl-CoA + NADP+ <=> Acetoacetyl-CoA + NADPH + H+ (R01977, EC 1.1.1.36). Catalysed by acetoacetyl-CoA reductase: PO771_14200.
  Glycine => L-Serine. 5,10-Methylenetetrahydrofolate + Glycine + H2O <=> Tetrahydrofolate + L-Serine (R00945, EC 2.1.2.1). Catalysed by glycine hydroxymethyltransferase: PO771_01080.
  Acetate => Acetyl-CoA. ATP + Acetate + CoA <=> AMP + Diphosphate + Acetyl-CoA (R00235, EC 6.2.1.1). Catalysed by acetyl-CoA synthetase: PO771_14100, acsA (PO771_14490).
  10-Formyltetrahydrofolate => 5,10-Methenyltetrahydrofolate. 5,10-Methenyltetrahydrofolate + H2O <=> 10-Formyltetrahydrofolate + H+ (R01655, EC 3.5.4.9). Catalysed by methylenetetrahydrofolate dehydrogenase (NADP+) / methenyltetrahydrofolate cyclohydrolase: folD (PO771_05935).
  5,10-Methenyltetrahydrofolate => 5,10-Methylenetetrahydrofolate. 5,10-Methylenetetrahydrofolate + NADP+ <=> 5,10-Methenyltetrahydrofolate + NADPH (R01220, EC 1.5.1.5). Catalysed by methylenetetrahydrofolate dehydrogenase (NADP+) / methenyltetrahydrofolate cyclohydrolase: folD.
  Oxaloacetate => Phosphoenolpyruvate. ATP + Oxaloacetate <=> ADP + Phosphoenolpyruvate + CO2 (R00341, EC 4.1.1.49). Catalysed by phosphoenolpyruvate carboxykinase (ATP): pckA (PO771_09725), pckA (PO771_15070).
  (Z)-But-2-ene-1,2,3-tricarboxylate <=> (2S,3R)-3-Hydroxybutane-1,2,3-tricarboxylate. (2S,3R)-3-Hydroxybutane-1,2,3-tricarboxylate <=> (Z)-But-2-ene-1,2,3-tricarboxylate + H2O (R04425, EC 4.2.1.99). Catalysed by aconitate hydratase A / 2-methylisocitrate dehydratase: acnA.
  Pyruvate => Acetyl-CoA. Pyruvate + CoA + NAD+ <=> Acetyl-CoA + CO2 + NADH + H+ (R00209, EC 1.2.1.104). Catalysed by pyruvate dehydrogenase E1 component subunit alpha: pdhA (PO771_04620); pyruvate dehydrogenase E1 component subunit beta: PO771_04625; dihydrolipoyl dehydrogenase: lpdA; pyruvate dehydrogenase E2 component (dihydrolipoyllysine-residue acetyltransferase): PO771_16645.
  2-Oxoglutarate => Succinyl-CoA. 2-Oxoglutarate + CoA + NAD+ <=> Succinyl-CoA + CO2 + NADH + H+ (R08549, EC 1.2.1.105). Catalysed by dihydrolipoyl dehydrogenase: lpdA.
  alpha-D-Glucose 6-phosphate <=> beta-D-Fructose 6-phosphate (R02740, EC 5.3.1.9). Catalysed by glucose-6-phosphate isomerase: PO771_01290.
  L-Serine => Ammonia + Pyruvate. L-Serine <=> Pyruvate + Ammonia (R00220, EC 4.3.1.17, 4.3.1.19). Catalysed by L-serine dehydratase: sdaAA (PO771_09790), sdaAB (PO771_09795); threonine dehydratase: ilvA (PO771_08705), ilvA (PO771_17890).
  Formate => CO2. Formate + NAD+ <=> H+ + CO2 + NADH (R00519, EC 1.17.1.9). Catalysed by formate dehydrogenase major subunit: fdhF (PO771_17765).
  Formaldehyde => Formate. S-(Hydroxymethyl)glutathione + NAD+ <=> S-Formylglutathione + NADH + H+ (R06983, EC 1.1.1.284). Catalysed by S-(hydroxymethyl)glutathione dehydrogenase / alcohol dehydrogenase: PO771_11965.

This pathway is Carbon metabolism - Aneurinibacillus uraniidurans.
KEGG pathway aud01200
Class: Pathway map

Carbon metabolism is the most basic aspect of life. This map presents an overall view of central carbon metabolism, where the number of carbons is shown for each compound denoted by a circle, excluding a cofactor (CoA, CoM, THF, or THMPT) that is replaced by an asterisk. The map contains carbon utilization pathways of glycolysis (map00010), pentose phosphate pathway (map00030), and citrate cycle (map00020), and six known carbon fixation pathways (map00710 and map00720) as well as some pathways of methane metabolism (map00680). The six carbon fixation pathways are: (1) reductive pentose phosphate cycle (Calvin cycle) in plants and cyanobacteria that perform oxygenic photosynthesis, (2) reductive citrate cycle in photosynthetic green sulfur bacteria and some chemolithoautotrophs, (3) 3-hydroxypropionate bi-cycle in photosynthetic green nonsulfur bacteria, two variants of 4-hydroxybutyrate pathways in Crenarchaeota called (4) hydroxypropionate-hydroxybutyrate cycle and (5) dicarboxylate-hydroxybutyrate cycle, and (6) reductive acetyl-CoA pathway in methanogenic bacteria.

Modules complete in this genome:
  Cysteine biosynthesis, serine => cysteine (M00021)
  Citrate cycle, first carbon oxidation, oxaloacetate => 2-oxoglutarate (M00010)
  Citrate cycle, second carbon oxidation, 2-oxoglutarate => oxaloacetate (M00011)
  Glycolysis, core module involving three-carbon compounds (M00002)
  Glycolysis (Embden-Meyerhof pathway), glucose => pyruvate (M00001)
  Pentose phosphate pathway, non-oxidative phase, fructose-6P => ribose-5P (M00007)
  Pyruvate oxidation, pyruvate => acetyl-CoA (M00307)
